378_genome (pavan-kumar-s/community_modelling): folate transformations I
Organism: an organism or community that the file does not name
8 reactions and 5 genes.

reaction | equation | compartment | EC | gene rule | PMID
rxn00693_c0: 5-Methyltetrahydrofolate:L-homocysteine S-methyltransferase | Homocysteine + 5-Methyltetrahydrofolate → L-Methionine + Tetrahydrofolate | cytosol | 2.1.1.13 | NODE_1_1664676_1661095 | -
rxn00690_c0: Formate:tetrahydrofolate ligase (ADP-forming) | ATP + Formate + Tetrahydrofolate → ADP + Phosphate + 10-Formyltetrahydrofolate | cytosol | 6.3.4.3 | NODE_1_769404_767767 | -
rxn01211_c0: 5,10-Methenyltetrahydrofolate 5-hydrolase(decyclizing) | H2O + 5-10-Methenyltetrahydrofolate ⇌ H+ + 10-Formyltetrahydrofolate | cytosol | 3.5.4.9 | NODE_4_31511_32401 | -
rxn00692_c0: 5,10-Methylenetetrahydrofolate:glycine hydroxymethyltransferase | H2O + Glycine + 5-10-Methylenetetrahydrofolate ⇌ L-Serine + Tetrahydrofolate | cytosol | 2.1.2.1 | NODE_1_1067821_1069092 | -
rxn15964_c0: 5,10-methylenetetrahydromethanopterin:glycine hydroxymethyltransferase | L-Serine + H4MPT → H2O + Glycine + 5,10-Methylenetetrahydromethanopterin | cytosol | 2.1.2.1 | NODE_1_1067821_1069092 | - Closed in the default model.
rxn00907_c0: 5,10-methylenetetrahydrofolate:NADP+ oxidoreductase | NADP + 5-10-Methylenetetrahydrofolate ⇌ NADPH + 5-10-Methenyltetrahydrofolate | cytosol | 1.5.1.5 | NODE_4_31511_32401 | -
rxn01653_c0: 5-Formyltetrahydrofolate cyclo-ligase (ADP-forming) | ATP + 5-Formyltetrahydrofolate → ADP + Phosphate + 5-10-Methenyltetrahydrofolate | cytosol | 6.3.3.2 | NODE_3_401428_400544 | -
rxn16206_c0: 5-methyltetrahydropteroyltri-L-glutamate:L-selenohomocysteine Se-methyltransferase | 5-Methyltetrahydropteroyltri-L-glutamate + Selenohomocysteine ⇌ Tetrahydropteroyltri-L-glutamate + Selenomethionine | cytosol | 2.1.1.13 | NODE_1_1664676_1661095 | -

Genes: NODE_1_769404_767767, NODE_1_1067821_1069092, NODE_1_1664676_1661095, NODE_4_31511_32401, NODE_3_401428_400544